Lactobacillus plantarum strain L31-1 (Tjmoutinho/Lactobacillus): Lysine biosynthesis
Organism: Lactiplantibacillus plantarum
7 reactions and 4 genes.
The model file names no subsystems; reactions are grouped by the subsystem or pathway that their identifiers have in BiGG, VMH, KEGG or MetaCyc, so a group may be only a fragment of its pathway.

- H2O + N-acetyl-LL-2,6-diaminopimelate ⇌ Acetate + LL-2,6-Diaminopimelate in the cytosol. N6-Acetyl-LL-2,6-diaminoheptanedioate amidohydrolase (EC 3.5.1.47), encoded by 1590_._150_._peg_._2840.
- LL-2,6-Diaminopimelate ⇌ meso-2,6-Diaminopimelate in the cytosol. LL-2,6-Diaminoheptanedioate 2-epimerase (EC 5.1.1.7), encoded by 1590_._150_._peg_._2904.
- H+ + meso-2,6-Diaminopimelate ⇌ CO2 + L-Lysine in the cytosol. meso-2,6-diaminoheptanedioate carboxy-lyase (L-lysine-forming) (EC 4.1.1.20), encoded by 1590_._150_._peg_._1067.
- ATP + meso-2,6-Diaminopimelate + UDP-N-acetylmuramoyl-L-alanyl-D-glutamate → ADP + Phosphate + H+ + UDP-N-acetylmuramoyl-L-alanyl-D-gamma-glutamyl-meso-2-6-diaminopimelate in the cytosol. UDP-N-acetylmuramoyl-L-alanyl-D-glutamate:(L)-meso-2,6-diaminoheptanedioate gamma-ligase (ADP-forming) (EC 6.3.2.13), no gene assigned.
- ATP + Ala-Ala + UDP-N-acetylmuramoyl-L-alanyl-D-gamma-glutamyl-meso-2-6-diaminopimelate → ADP + Phosphate + H+ + UDP-N-acetylmuramoyl-L-alanyl-D-glutamyl-6-carboxy-L-lysyl-D-alanyl- D-alanine in the cytosol. UDP-N-acetylmuramoyl-L-alanyl-D-glutamyl-meso-2,6-diaminoheptanedioate:D-alanyl-D-alanine ligase(ADP-forming) (EC 6.3.2.10, 6.3.2.15), no gene assigned.
- L-2-Amino-6-oxopimelate → H2O + H+ + tetrahydrodipicolinate in the cytosol. rxn03012 (EC 3.5.99.-), no gene assigned.
- H2O + Acetyl-CoA + tetrahydrodipicolinate ⇌ CoA + L-2-Acetamido-6-oxopimelate in the cytosol. Acetyl-CoA:L-2,3,4,5-tetrahydrodipicolinate N2-acetyltransferase (EC 2.3.1.89), encoded by 1590_._150_._peg_._2839.

Genes: 1590_._150_._peg_._2839, 1590_._150_._peg_._2904, 1590_._150_._peg_._2840, 1590_._150_._peg_._1067